A KEGG organism pathway
Organism: Buchnera aphidicola (Aphis glycines) (Prokaryotes > Bacteria > Enterobacteria > Buchnera)
Projected from a reference pathway through KEGG orthologs, so not all of it need apply to this organism.

Genes
* IX46_01795: ribonuclease E [K08300; EC 3.1.26.12]
* eno (IX46_02150): enolase [K01689; EC 4.2.1.11]
* IX46_01920: polyribonucleotide nucleotidyltransferase [K00962; EC 2.7.7.8]
* IX46_02920: exoribonuclease R [K12573; EC 3.1.13.1]
* IX46_01915: cold-shock DEAD box protein A-like protein [K05592; EC 5.6.2.7]
* rho (IX46_03080): transcription termination factor Rho [K03628]
* IX46_01585: 6-phosphofructokinase [K00850; EC 2.7.1.11]
* dnaK (IX46_00795): molecular chaperone DnaK [K04043]
* groEL (IX46_00100): molecular chaperone GroEL [K04077; EC 5.6.1.7]

Name of this pathway: RNA degradation - Buchnera aphidicola (Aphis glycines)
KEGG pathway baph03018
Class: Genetic Information Processing > Folding, sorting and degradation
